L-valine degradation II in an organism or community that the file does not name
Subsystem of BL (cumbof/muODE), a genome-scale metabolic model of an organism or community that the file does not name. It holds 24 reactions and 6 genes.

- NAD + Ethanol <=> H+ + NADH + Acetaldehyde in the cytosol. Ethanol:NAD+ oxidoreductase (EC 1.1.1.1), encoded by CP001095_1_2300 or CP001095_1_537.
- NAD + Glycerol <=> H+ + NADH + D-Glyceraldehyde in the cytosol. Glycerol:NAD+ oxidoreductase (EC 1.1.1.1), encoded by CP001095_1_2300 or CP001095_1_404 or CP001095_1_537 or CP001095_1_566 or CP001095_1_822.
- 2-Oxoglutarate + L-Leucine <=> L-Glutamate + 4MOP in the cytosol. L-Leucine:2-oxoglutarate aminotransferase (EC 2.6.1.42), encoded by CP001095_1_1625.
- 2-Oxoglutarate + L-Valine <=> L-Glutamate + 3-Methyl-2-oxobutanoate in the cytosol. L-Valine:2-oxoglutarate aminotransferase (EC 2.6.1.42), encoded by CP001095_1_1625.
- 2-Oxoglutarate + L-Isoleucine <=> L-Glutamate + 3MOP in the cytosol. L-Isoleucine:2-oxoglutarate aminotransferase (EC 2.6.1.42), encoded by CP001095_1_1625.
- H+ + 3MOP => CO2 + 2-Methylbutanal in the cytosol. (3S)-3-Methyl-2-oxopentanoate carboxy-lyase (EC 4.1.1.72), no gene assigned.
- NAD + Retinol <=> H+ + NADH + Retinal in the cytosol. Retinol:NAD+ oxidoreductase (EC 1.1.1.1), encoded by CP001095_1_2300 or CP001095_1_537.
- NADH + Mevaldate => NAD + Mevalonic acid in the cytosol. (R)-Mevalonate:NAD+ oxidoreductase (EC 1.1.1.1), encoded by CP001095_1_2300 or CP001095_1_537.
- H+ + NADH + Propanal <=> NAD + Optal in the cytosol. Propane-1,3-diol:NAD+ 1-oxidoreductase (EC 1.1.1.1), encoded by CP001095_1_2300 or CP001095_1_537.
- NAD + 2-phenylethanol <=> H+ + NADH + alpha-Tolualdehyde in the cytosol. Phenylethylalcohol:NAD+ oxidoreductase (EC 1.1.1.1), encoded by CP001095_1_2300 or CP001095_1_537.
- NAD + Tyrosol <=> H+ + NADH + 4-Hydroxyphenylacetaldehyde in the cytosol. 4-Hydroxyphenylethanol:NAD+ oxidoreductase (EC 1.1.1.1), encoded by CP001095_1_2300 or CP001095_1_537.
- NAD + 5beta-Cholestane-3alpha,7alpha,26-triol <=> H+ + NADH + 3alpha,7alpha-Dihydroxy-5beta-cholestan-26-al in the cytosol. rxn03282 (EC 1.1.1.1), encoded by CP001095_1_2300 or CP001095_1_537.
- NAD + 3,4-Dihydroxyphenylethyleneglycol <=> H+ + NADH + 3,4-Dihydroxymandelaldehyde in the cytosol. 3,4-Dihydroxyphenylethyleneglycol:NAD+ oxidoreductase (EC 1.1.1.1), encoded by CP001095_1_2300 or CP001095_1_537.
- NAD + Isoamyl alcohol <=> H+ + NADH + 3-Methylbutanal in the cytosol. 3-Methylbutanol:NAD(P) oxidoreductase (EC 1.1.1.1), encoded by CP001095_1_2300 or CP001095_1_537.
- NAD + 1-Naphthalenemethanol <=> H+ + NADH + 1-Naphthaldehyde in the cytosol. 1-hydroxymethylnaphthalene:NAD+ oxidoreductase (EC 1.1.1.1), encoded by CP001095_1_2300 or CP001095_1_537.
- NAD + (2-Naphthyl)methanol <=> H+ + NADH + 2-Naphthaldehyde in the cytosol. (2-naphthyl)methanol:NAD+ oxidoreductase (EC 1.1.1.1), encoded by CP001095_1_2300 or CP001095_1_537.
- H+ + NADH + Chloral hydrate => H2O + NAD + Trichloroethanol in the cytosol. Trichloroethanol:NAD+ oxidoreductase (EC 1.1.1.1), encoded by CP001095_1_2300 or CP001095_1_537.
- H+ + NADH + Aldophosphamide <=> NAD + Alcophosphamide in the cytosol. alcophosphamide:NAD+ oxidoreductase (EC 1.1.1.1), encoded by CP001095_1_2300 or CP001095_1_537.
- NAD + 2-Phenyl-1,3-propanediol monocarbamate <=> H+ + NADH + 3-Carbamoyl-2-phenylpropionaldehyde in the cytosol. 2-phenyl-1,3-propanediol monocarbamate:NAD+ oxidoreductase (EC 1.1.1.1), encoded by CP001095_1_2300 or CP001095_1_537.
- NAD + 4-Hydroxy-5-phenyltetrahydro-1,3-oxazin-2-one <=> H+ + NADH + 5-Phenyl-1,3-oxazinane-2,4-dione in the cytosol. 4-hydroxy-5-phenyltetrahydro-1,3-oxazin-2-one:NAD+ oxidoreductase (EC 1.1.1.1), encoded by CP001095_1_2300 or CP001095_1_537.
- CO2 + 2-methylpropanal => H+ + 3-Methyl-2-oxobutanoate in the cytosol. 3-Methyl-2-oxobutanoate decarboxylase (EC 4.1.1.72), no gene assigned.
- H+ + NADH + 2-methylpropanal => NAD + Isobutyl alcohol in the cytosol. aldehyde dehydrogenase (isobutyl alcohol, NAD) (EC 1.1.1.1), encoded by CP001095_1_2300 or CP001095_1_537.
- NAD + trans-3-Chloro-2-propene-1-ol <=> H+ + NADH + 3-Chloroallyl aldehyde in the cytosol. trans-3-Chloro-2-propene-1-ol:NAD+ oxidoreductase (EC 1.1.1.1), encoded by CP001095_1_2300 or CP001095_1_537.
- NAD + cis-3-Chloro-2-propene-1-ol <=> H+ + NADH + cis-3-Chloroallyl aldehyde in the cytosol. cis-3-Chloro-2-propene-1-ol:NAD+ oxidoreductase (EC 1.1.1.1), encoded by CP001095_1_2300 or CP001095_1_537.

Genes: CP001095_1_2300, CP001095_1_537, CP001095_1_404, CP001095_1_566, CP001095_1_822, CP001095_1_1625